One subsystem of akk_GCF_018847155.1 (Zhangjyfree/fast-mic-manuscript), a genome-scale metabolic model of an organism or community that the file does not name: 7 reactions and 3 genes.

1. 7,8-dihydropteroate:L-glutamate ligase (ADP-forming), EC 6.3.2.12
   ATP + L-Glutamate + Dihydropteroate => Phosphate + H+ + ADP + Dihydrofolate  (cytosol)
   Genes: NZ_CP072024_1_811
   MetaNetX MNXR97403

2. Tetrahydrofolate:L-glutamate gamma-ligase (ADP-forming), EC 6.3.2.17
   ATP + L-Glutamate + Tetrahydrofolate => Phosphate + H+ + ADP + THF-L-glutamate  (cytosol)
   Genes: NZ_CP072024_1_811

3. Formate:tetrahydrofolate ligase (ADP-forming), EC 6.3.4.3
   ATP + Formate + Tetrahydrofolate => Phosphate + ADP + 10-Formyltetrahydrofolate  (cytosol)
   Genes: NZ_CP072024_1_2035
   KEGG R00943; MetaNetX MNXR99672

4. 10-Formyltetrahydrofolate:L-glutamate ligase (ADP-forming), EC 6.3.2.12
   ATP + L-Glutamate + 10-Formyltetrahydrofolate => Phosphate + H+ + ADP + 10-Formyl-THF-L-glutamate  (cytosol)
   Genes: NZ_CP072024_1_811
   MetaNetX MNXR107108

5. 10-Formyltetrahydrofolyl L-glutamate:L-glutamate gamma-ligase (ADP-forming), EC 6.3.2.17
   ATP + L-Glutamate + 10-Formyl-THF-L-glutamate => Phosphate + H+ + ADP + 10-Formyl-THF-polyglutamate  (cytosol)
   Genes: NZ_CP072024_1_811

6. 5,10-Methylenetetrahydrofolate:glycine hydroxymethyltransferase, EC 2.1.2.1
   H2O + Glycine + 5-10-Methylenetetrahydrofolate <=> L-Serine + Tetrahydrofolate  (cytosol)
   Genes: NZ_CP072024_1_1815
   KEGG R00945; MetaNetX MNXR100142

7. 5,10-methylenetetrahydromethanopterin:glycine hydroxymethyltransferase, EC 2.1.2.1
   L-Serine + H4MPT => H2O + Glycine + 5,10-Methylenetetrahydromethanopterin  (cytosol)
   Genes: NZ_CP072024_1_1815 Closed in the default model.

Subsystem: folate polyglutamylation